# One carbon pool by folate - Leclercia sp. LSNIH3
KEGG pathway leh00670
Organism: Leclercia sp. LSNIH3 (Prokaryotes > Bacteria > Enterobacteria > Leclercia)
Derived from the reference map by orthology, which does not show that the pathway is active here.
Class: Metabolism > Metabolism of cofactors and vitamins

C1-unit interconversion, prokaryotes (module M00140, partly present):
(1) Tetrahydrofolate <=> 5,10-Methylenetetrahydrofolate. 5,10-Methylenetetrahydrofolate + Glycine + H2O <=> Tetrahydrofolate + L-Serine (R00945, EC 2.1.2.1). Catalysed by glycine hydroxymethyltransferase: C3F35_17745.
(2) 5,10-Methylenetetrahydrofolate <=> 5,10-Methenyltetrahydrofolate. 5,10-Methylenetetrahydrofolate + NADP+ <=> 5,10-Methenyltetrahydrofolate + NADPH (R01220, EC 1.5.1.5). Catalysed by methylenetetrahydrofolate dehydrogenase (NADP+) / methenyltetrahydrofolate cyclohydrolase: C3F35_06180.
(3) 5,10-Methenyltetrahydrofolate <=> 10-Formyltetrahydrofolate. 5,10-Methenyltetrahydrofolate + H2O <=> 10-Formyltetrahydrofolate + H+ (R01655, EC 3.5.4.9). Catalysed by methylenetetrahydrofolate dehydrogenase (NADP+) / methenyltetrahydrofolate cyclohydrolase: C3F35_06180.
(4) 10-Formyltetrahydrofolate <=> Tetrahydrofolate. Reaction R00943. No gene is listed for this step.

Further reactions:
L-Methionine => S-Adenosyl-L-methionine. Orthophosphate + Diphosphate + S-Adenosyl-L-methionine <=> ATP + L-Methionine + H2O (R00177, EC 2.5.1.6). Catalysed by S-adenosylmethionine synthetase: metK (C3F35_15785).
5-Methyltetrahydrofolate <=> Tetrahydrofolate. 5-Methyltetrahydrofolate + L-Homocysteine <=> Tetrahydrofolate + L-Methionine (R00946, EC 2.1.1.13). Catalysed by 5-methyltetrahydrofolate--homocysteine methyltransferase: C3F35_10495.
Tetrahydrofolate <=> 5,10-Methylenetetrahydrofolate. [Protein]-S8-aminomethyldihydrolipoyllysine + Tetrahydrofolate <=> Dihydrolipoylprotein + 5,10-Methylenetetrahydrofolate + Ammonia (R04125, EC 2.1.2.10). Catalysed by glycine cleavage system T protein (aminomethyltransferase): gcvT (C3F35_15915).
5,10-Methylenetetrahydrofolate <=> Dihydrofolate. dUMP + 5,10-Methylenetetrahydrofolate <=> Dihydrofolate + dTMP (R02101, EC 2.1.1.45). Catalysed by thymidylate synthase: C3F35_16220.
Dihydrofolate <=> Tetrahydrofolate. Tetrahydrofolate + NAD+ <=> Dihydrofolate + NADH + H+ (R00936, EC 1.5.1.3). Catalysed by dihydrofolate reductase: C3F35_08235; dihydromonapterin reductase / dihydrofolate reductase: C3F35_01385; dihydrofolate reductase (trimethoprim resistance protein): dfrA (C3F35_23540).
Dihydrofolate <=> Tetrahydrofolate. Tetrahydrofolate + NADP+ <=> Dihydrofolate + NADPH + H+ (R00939, EC 1.5.1.3). Catalysed by dihydrofolate reductase: C3F35_08235; dihydromonapterin reductase / dihydrofolate reductase: C3F35_01385; dihydrofolate reductase (trimethoprim resistance protein): dfrA.
5,10-Methylenetetrahydrofolate => 5-Methyltetrahydrofolate. 5-Methyltetrahydrofolate + NAD+ <=> 5,10-Methylenetetrahydrofolate + NADH + H+ (R07168, EC 1.5.1.54). Catalysed by methylenetetrahydrofolate reductase (NADH): metF (C3F35_12385).
5,10-Methenyltetrahydrofolate => Folinic acid. Folinic acid <=> 5,10-Methenyltetrahydrofolate + H2O (R02300, EC 2.1.2.10). Catalysed by glycine cleavage system T protein (aminomethyltransferase): gcvT.
Folinic acid => 5,10-Methenyltetrahydrofolate. ATP + Folinic acid + H+ <=> ADP + Orthophosphate + 5,10-Methenyltetrahydrofolate (R02301, EC 6.3.3.2). Catalysed by 5-formyltetrahydrofolate cyclo-ligase: C3F35_15870.
5,10-Methenyltetrahydrofolate => Tetrahydrofolate. 5'-Phosphoribosylglycinamide + 5,10-Methenyltetrahydrofolate + H2O <=> 5'-Phosphoribosyl-N-formylglycinamide + Tetrahydrofolate (R04326, EC 2.1.2.2). Catalysed by phosphoribosylglycinamide formyltransferase 1: C3F35_18110.
10-Formyltetrahydrofolate => Tetrahydrofolate. 10-Formyltetrahydrofolate + H2O <=> Formate + Tetrahydrofolate (R00944, EC 3.5.1.10). Catalysed by formyltetrahydrofolate deformylase: purU (C3F35_21595).
10-Formyltetrahydrofolate <=> Tetrahydrofolate. 10-Formyltetrahydrofolate + 5'-Phosphoribosylglycinamide <=> Tetrahydrofolate + 5'-Phosphoribosyl-N-formylglycinamide (R04325, EC 2.1.2.2). Catalysed by phosphoribosylglycinamide formyltransferase 1: C3F35_18110.
10-Formyltetrahydrofolate <=> Tetrahydrofolate. 10-Formyltetrahydrofolate + 1-(5'-Phosphoribosyl)-5-amino-4-imidazolecarboxamide <=> Tetrahydrofolate + 1-(5'-Phosphoribosyl)-5-formamido-4-imidazolecarboxamide (R04560, EC 2.1.2.3). Catalysed by phosphoribosylaminoimidazolecarboxamide formyltransferase / IMP cyclohydrolase: purH (C3F35_10560).
L-Homocysteine => L-Methionine. S-Methyl-L-methionine + L-Homocysteine <=> 2 L-Methionine (R11063, EC 2.1.1.10). Catalysed by homocysteine S-methyltransferase: C3F35_06985.
Folate => Tetrahydrofolate. Tetrahydrofolate + 2 NAD+ <=> Folate + 2 NADH + 2 H+ (R00937, EC 1.5.1.3). Catalysed by dihydrofolate reductase: C3F35_08235; dihydrofolate reductase (trimethoprim resistance protein): dfrA.
Folate => Tetrahydrofolate. Tetrahydrofolate + 2 NADP+ <=> Folate + 2 NADPH + 2 H+ (R00940, EC 1.5.1.3). Catalysed by dihydrofolate reductase: C3F35_08235; dihydrofolate reductase (trimethoprim resistance protein): dfrA.
Folate <=> Dihydrofolate. Dihydrofolate + NAD+ <=> Folate + NADH + H+ (R02235, EC 1.5.1.3). Catalysed by dihydrofolate reductase: C3F35_08235; dihydrofolate reductase (trimethoprim resistance protein): dfrA.
Folate <=> Dihydrofolate. Dihydrofolate + NADP+ <=> Folate + NADPH + H+ (R02236, EC 1.5.1.3). Catalysed by dihydrofolate reductase: C3F35_08235; dihydrofolate reductase (trimethoprim resistance protein): dfrA.

Other genes on the map:
C3F35_15925: aminomethyl-transferring glycine dehydrogenase [K00281; EC 1.4.4.2]
lpdA (C3F35_07900): dihydrolipoyl dehydrogenase [K00382; EC 1.8.1.4]
gcvH (C3F35_15920): glycine cleavage system protein H [K02437]

Modules complete in this genome:
Tetrahydrofolate biosynthesis, GTP => THF (M00126)
Glycine cleavage system (M00621)
